Cardiolipin Biosynthesis CL(12:0/16:1(11Z)/20:0/20:1(11Z)) (SMP0006574, PW007372)

Organism: Saccharomyces cerevisiae
Category: Metabolic

Description:
The biosynthesis of cardiolipin (CL) begins in the endoplasmic reticulum. Glycerone phosphate interacts with an NADPH resulting in the release of NADP and glycerol 3-phosphate. Glycerol 3-phosphate reacts with glycerol-3-phosphate O-acyltransferase resulting in the release of 1-acyl-sn-glycerol 3-phosphate (lysophosphatidic acid or LysoPA). The resulting compound reacts with an acyl-CoA via lysophosphatidate acyltransferase, resulting in the release of a phosphatidic acid (PA or 1,2-diacyl-sn-glycerol 3-phosphate). Phosphatidic acid is transported to the mitochondrial outer membrane. Once in, it gets transported into the mitochondrial inner membrane. The phosphatidic acid reacts with cytidine triphosphate through a phosphatidate cytidyltransferase resulting in the release of a CDP-diacylglycerol (CDP-DG). The resulting compound reacts with a glycerol 3-phosphate through a CDP-diacylglycerol-glycerol-3-phosphate 3-phosphatidyltransferase resulting in the release of cytidine monophosphate and phosphatidylglycerophosphate (PGP). PGP reacts with phosphatidylglycerophosphatase GEP4 resulting in the release of phosphatidylglycerol (PG). PG reacts with a CDP-DG through a cardiolipin synthase resulting in the release of CL and cytidine monophosphate. Cardiolipin remodelling begins with the removal of an acyl chain to form 1-monolysocardiolipin (1-MLCL) via the lipase Cld1p. This is followed by the enzyme Taz1p transferring an acyl chain from a phospholipid (e.g. phosphatidylcholine) to reform cardiolipin.

Reactions and transport:
1. Hydrogen Ion + Glycerone phosphate + NADPH => NADP + Glycerol 3-phosphate
2. (2E)-Hexadecenoyl-CoA + Glycerol 3-phosphate => Coenzyme A + 1-palmitoylglycerol 3-phosphate; enzyme: Glycerol-3-phosphate O-acyltransferase (GPT2, SCT1)
3. Palmityl-CoA + 1-palmitoylglycerol 3-phosphate => Coenzyme A + PA(12:0/16:1(11Z)); enzyme: oleoyl-CoA: lysophosphatidate acyltransferase (LOA1, ALE1, TGL4, SLC1, TGL5)
4. Transport: PA(12:0/16:1(11Z)) [Mitochondrial Outer Membrane] => PA(12:0/16:1(11Z)) [Inner Membrane]; transporter: Ups1/Mdm35p heterodimer (UPS1, MDM35)
5. Transport: PA(12:0/16:1(11Z)) [Endoplasmic Reticulum] => PA(12:0/16:1(11Z)) [Mitochondrial Outer Membrane]; transporter: ERMES COMPLEX (MMM1, MDM12, MDM10, MDM34)
6. Cytidine triphosphate + Hydrogen Ion + PA(12:0/16:1(11Z)) => Pyrophosphate + CDP-DG(12:0/16:1(11Z)); enzyme: Phosphatidate cytidylyltransferase (CDS1, TAM41); EC 2.7.7.41
7. Glycerol 3-phosphate + CDP-DG(12:0/16:1(11Z)) => Cytidine monophosphate + PGP(16:0/16:0) + Hydrogen Ion; enzyme: CDP-diacylglycerol--glycerol-3-phosphate 3-phosphatidyltransferase (PGS1); EC 2.7.8.5
8. Water + PGP(16:0/16:0) => PG(16:0/16:0) + Phosphate; enzyme: Phosphatidylglycerophosphatase GEP4, mitochondrial (GEP4); EC 3.1.3.27
9. CDP-DG(20:0/20:1(11Z)) + PG(16:0/16:0) => Cytidine monophosphate + Hydrogen Ion + CL(12:0/16:1(11Z)/20:0/20:1(11Z)); enzyme: Cardiolipin synthase (CMP-forming) (CRD1); EC 2.7.8.41
10. CL(12:0/16:1(11Z)/20:0/20:1(11Z)) => CL(12:0/16:1(11Z)/20:0/20:1(11Z)) (the change is not specified)
11. CL(12:0/16:1(11Z)/20:0/20:1(11Z)) => 1-MLCL(0:0/16:0/16:0/16:0); enzyme: lipase Cldp1 (CENPK1137D_3078)
12. 1-MLCL(0:0/16:0/16:0/16:0) => 2-MLCL(16:0/16:0/16:0/0:0)
13. 2-MLCL(16:0/16:0/16:0/0:0) => 2-MLCL(16:0/16:0/16:0/0:0) (the change is not specified)
14. 2-MLCL(16:0/16:0/16:0/0:0) => CL(12:0/16:1(11Z)/20:0/20:1(11Z)); enzyme: transacylase Taz1p (CENPK1137D_1833)

Proteins:
Glycerol-3-phosphate O-acyltransferase 2 (GPT2, P36148); Glycerol-3-phosphate O-acyltransferase 1 (SCT1, P32784); acyl-CoA:lyso-phospholipid acyltransferase (ALE1, Q08548); Probable 1-acyl-sn-glycerol-3-phosphate acyltransferase (SLC1, P33333); Lipase 4 (TGL4, P36165); Lysophosphatidic acid:oleoyl-CoA acyltransferase 1 (LOA1, Q06508); Lipase 5 (TGL5, Q12043); CDP-diacylglycerol--glycerol-3-phosphate 3-phosphatidyltransferase (PGS1, P25578); Phosphatidate cytidylyltransferase, mitochondrial (TAM41, P53230); Phosphatidylglycerophosphatase GEP4, mitochondrial (GEP4, P38812); Protein UPS1, mitochondrial (UPS1, Q05776); Mitochondrial distribution and morphology protein 34 (MDM34, P53083); Phosphatidate cytidylyltransferase (CDS1, P38221); Mitochondrial distribution and morphology protein 35 (MDM35, O60200); Maintenance of mitochondrial morphology protein 1 (MMM1, P41800); Mitochondrial distribution and morphology protein 10 (MDM10, P18409); Mitochondrial distribution and morphology protein 12 (MDM12, Q92328); Cardiolipin synthase (CMP-forming) (CRD1, Q07560); lipase Cldp1 (CENPK1137D_3078, N1P9W4); transacylase Taz1p (CENPK1137D_1833, N1NWI7)

Metabolites:
(2E)-Hexadecenoyl-CoA; 1-MLCL(0:0/16:0/16:0/16:0); 1-palmitoylglycerol 3-phosphate; 2-MLCL(16:0/16:0/16:0/0:0); CDP-DG(12:0/16:1(11Z)); CDP-DG(20:0/20:1(11Z)); CL(12:0/16:1(11Z)/20:0/20:1(11Z)); Coenzyme A; Cytidine monophosphate; Cytidine triphosphate; Glycerol 3-phosphate; Glycerone phosphate; Hydrogen Ion; NADP; NADPH; PA(12:0/16:1(11Z)); PG(16:0/16:0); PGP(16:0/16:0); Palmityl-CoA; Phosphate; Pyrophosphate; Water